Pathway: Benzoate degradation - Sulfitobacter sp. S190
KEGG pathway susq00362
Organism: Sulfitobacter sp. S190 (Prokaryotes > Bacteria > Alphaproteobacteria > Sulfitobacter)
The steps and any description are KEGG's general ones. This genome's genes are matched to them by orthology.
Only part of this genome's gene assignments is listed here.
Class: Metabolism > Xenobiotics biodegradation and metabolism

## Catechol ortho-cleavage, catechol => 3-oxoadipate (module M00568, partly present)
1. Catechol => cis,cis-Muconate. Reaction R00817.
2. cis,cis-Muconate <=> (S)-5-Oxo-2,5-dihydrofuran-2-acetate (R06989, EC 5.5.1.1). Catalysed by muconate cycloisomerase: K3756_04020.
3. (S)-5-Oxo-2,5-dihydrofuran-2-acetate <=> 2-Oxo-2,3-dihydrofuran-5-acetate. Reaction R06990.
4. 2-Oxo-2,3-dihydrofuran-5-acetate => 3-Oxoadipate. 2-Oxo-2,3-dihydrofuran-5-acetate + H2O <=> 3-Oxoadipate (R02991, EC 3.1.1.24). Catalysed by 3-oxoadipate enol-lactonase: pcaD (K3756_04415).

## Further reactions
Cyclohexane-1-carboxylate => trans-4-Hydroxycyclohexanecarboxylate. Cyclohexane-1-carboxylate + 2 Reduced ferredoxin + Oxygen + 2 H+ <=> trans-4-Hydroxycyclohexanecarboxylate + 2 Oxidized ferredoxin + H2O (R13327, EC 1.14.15.40). Catalysed by 3-phenylpropionate/trans-cinnamate dioxygenase ferredoxin reductase component: K3756_01645.
Catechol => 2-Hydroxymuconate semialdehyde. Catechol + Oxygen <=> 2-Hydroxymuconate semialdehyde (R00816, EC 1.13.11.2). Catalysed by catechol 2,3-dioxygenase: K3756_15730.
Benzene-1,2,4-triol => 3-Hydroxy-cis,cis-muconate. Benzene-1,2,4-triol + Oxygen <=> 3-Hydroxy-cis,cis-muconate (R04061, EC 1.13.11.37). Catalysed by hydroxyquinol 1,2-dioxygenase: K3756_04025.
3-Oxoadipyl-CoA => Succinyl-CoA + Acetyl-CoA. Succinyl-CoA + Acetyl-CoA <=> CoA + 3-Oxoadipyl-CoA (R00829, EC 2.3.1.16). Catalysed by acetyl-CoA acyltransferase: K3756_14855.
3-Oxoadipate => Succinyl-CoA. 3-Oxoadipate + Acetyl-CoA <=> Acetoacetate + Succinyl-CoA (R13360, EC 2.3.1.318). Catalysed by 3-oxoadipate:acetyl-CoA acetyltransferase: K3756_04050, K3756_14960.
3,4-Dihydroxybenzoate => 3-Carboxy-cis,cis-muconate. 3,4-Dihydroxybenzoate + Oxygen <=> 3-Carboxy-cis,cis-muconate (R01631, EC 1.13.11.3). Catalysed by protocatechuate 3,4-dioxygenase, alpha subunit: pcaG (K3756_10240); protocatechuate 3,4-dioxygenase, beta subunit: pcaH (K3756_10235).
3-Carboxy-cis,cis-muconate => 2-Carboxy-2,5-dihydro-5-oxofuran-2-acetate. 2-Carboxy-2,5-dihydro-5-oxofuran-2-acetate <=> 3-Carboxy-cis,cis-muconate (R03307, EC 5.5.1.2). Catalysed by 3-carboxy-cis,cis-muconate cycloisomerase: K3756_04405.
2-Carboxy-2,5-dihydro-5-oxofuran-2-acetate <=> 2-Oxo-2,3-dihydrofuran-5-acetate. 2-Carboxy-2,5-dihydro-5-oxofuran-2-acetate <=> 2-Oxo-2,3-dihydrofuran-5-acetate + CO2 (R03470, EC 4.1.1.44). Catalysed by 4-carboxymuconolactone decarboxylase: pcaC (K3756_04410), K3756_06965.
4-Hydroxybenzoate <=> 3,4-Dihydroxybenzoate. 4-Hydroxybenzoate + Oxygen + NADPH + H+ <=> 3,4-Dihydroxybenzoate + NADP+ + H2O (R01298, EC 1.14.13.2). Catalysed by p-hydroxybenzoate 3-monooxygenase: pobA (K3756_10230).
4-Hydroxybenzoyl-CoA => 4-Hydroxybenzoate. 4-Hydroxybenzoyl-CoA + H2O <=> 4-Hydroxybenzoate + CoA (R01301, EC 3.1.2.23). Catalysed by 4-hydroxybenzoyl-CoA thioesterase: K3756_15570.
Pimeloyl-CoA => 6-Carboxyhex-2-enoyl-CoA. Pimeloyl-CoA + NAD+ <=> 6-Carboxyhex-2-enoyl-CoA + NADH + H+ (R05311, EC 1.3.1.62). Catalysed by pimeloyl-CoA dehydrogenase large subunit: K3756_14850; pimeloyl-CoA dehydrogenase small subunit: K3756_14845.
3-Hydroxypimeloyl-CoA => 3-Oxopimeloyl-CoA. 3-Hydroxypimeloyl-CoA + NAD+ <=> 3-Oxopimeloyl-CoA + NADH + H+ (R05305, EC 1.1.1.35). Catalysed by 3-hydroxyacyl-CoA dehydrogenase / enoyl-CoA hydratase / 3-hydroxybutyryl-CoA epimerase: K3756_04190; 3-hydroxyacyl-CoA dehydrogenase: K3756_14860.
3-Oxopimeloyl-CoA => Glutaryl-CoA. 3-Oxopimeloyl-CoA + CoA <=> Glutaryl-CoA + Acetyl-CoA (R05586, EC 2.3.1.16). Catalysed by acetyl-CoA acyltransferase: K3756_14855.
Glutaryl-CoA => Crotonoyl-CoA. Glutaryl-CoA + Electron-transferring flavoprotein <=> Crotonoyl-CoA + Reduced electron-transferring flavoprotein + CO2 (R02488, EC 1.3.8.6). Catalysed by glutaryl-CoA dehydrogenase: K3756_04305.
Crotonoyl-CoA => (S)-3-Hydroxybutanoyl-CoA. (S)-3-Hydroxybutanoyl-CoA <=> Crotonoyl-CoA + H2O (R03026, EC 4.2.1.17). Catalysed by 3-hydroxyacyl-CoA dehydrogenase / enoyl-CoA hydratase / 3-hydroxybutyryl-CoA epimerase: K3756_04190.
(S)-3-Hydroxybutanoyl-CoA => Acetoacetyl-CoA. (S)-3-Hydroxybutanoyl-CoA + NADP+ <=> Acetoacetyl-CoA + NADPH + H+ (R01976, EC 1.1.1.157). Catalysed by 3-hydroxybutyryl-CoA dehydrogenase: K3756_02675.
Acetoacetyl-CoA => Acetyl-CoA. 2 Acetyl-CoA <=> CoA + Acetoacetyl-CoA (R00238, EC 2.3.1.16, 2.3.1.9). Catalysed by acetyl-CoA C-acetyltransferase: K3756_02105, K3756_03675, K3756_04200, K3756_16400, K3756_17460; acetyl-CoA acyltransferase: K3756_14855.
3-Sulfocatechol => 2-Hydroxymuconate. 3-Sulfocatechol + Oxygen + H2O <=> 2-Hydroxymuconate + Sulfite (R07795, EC 1.13.11.2). Catalysed by catechol 2,3-dioxygenase: K3756_15730.
